# Monobactam biosynthesis - Pseudomonas sp. HN11
KEGG pathway pshn00261
Organism: Pseudomonas sp. HN11 (Prokaryotes > Bacteria > other Gammaproteobacteria > Pseudomonas)
Derived from the reference map by orthology, which does not show that the pathway is active here.
Only part of this genome's gene assignments is listed here.
Class: Metabolism > Biosynthesis of other secondary metabolites

Reactions
  Sulfate => Adenylyl sulfate. ATP + Sulfate <=> Diphosphate + Adenylyl sulfate (R00529, EC 2.7.7.4). Catalysed by bifunctional enzyme CysN/CysC: cysN (LVW35_03725); sulfate adenylyltransferase subunit 2: cysD (LVW35_03720).
  (2S,4S)-4-Hydroxy-2,3,4,5-tetrahydrodipicolinate => 2,3,4,5-Tetrahydrodipicolinate. 2,3,4,5-Tetrahydrodipicolinate + NAD+ + H2O <=> (2S,4S)-4-Hydroxy-2,3,4,5-tetrahydrodipicolinate + NADH + H+ (R04198, EC 1.17.1.8). Catalysed by 4-hydroxy-tetrahydrodipicolinate reductase: dapB (LVW35_24505).
  (2S,4S)-4-Hydroxy-2,3,4,5-tetrahydrodipicolinate => 2,3,4,5-Tetrahydrodipicolinate. 2,3,4,5-Tetrahydrodipicolinate + NADP+ + H2O <=> (2S,4S)-4-Hydroxy-2,3,4,5-tetrahydrodipicolinate + NADPH + H+ (R04199, EC 1.17.1.8). Catalysed by 4-hydroxy-tetrahydrodipicolinate reductase: dapB.

Other genes on the map
  asd (LVW35_19025): aspartate-semialdehyde dehydrogenase [K00133; EC 1.2.1.11]
